AGORA2 Escherichia coli KTE57: N-glycan degradation
Organism: Escherichia coli KTE57
8 reactions and 8 genes.

1. CMP-N-acetylneuraminate:alpha-N-acetylneuraminyl-2,3-beta-D-galactoside alpha-2,8-N-acetylneuraminyltransferase (ANANBGANANT)
   CMP-N-acetyl-beta-neuraminate(2-) + alpha-N-acetylneuraminosyl-(2->3)-beta-D-galactosyl-(1->4)-beta-D-glucosylceramide(1-) ⇌ CMP + GD3 + H+  (cytosol)
   Genes: A1SM_RS15130

2. CMP-N-acetylneuraminate:alpha-N-acetylneuraminyl-2,3-beta-D-galactoside alpha-2,8-N-acetylneuraminyltransferase (ANANGAANT)
   alpha-N-Acetylneuraminyl-2,3-beta-D-galactosyl-R + CMP-N-acetyl-beta-neuraminate(2-) ⇌ alpha-N-Acetylneuraminyl-2,8-alpha-N-acetylneuraminyl-2,3-beta-D- galactosyl-R + CMP + H+  (cytosol)
   Genes: A1SM_RS15130

3. Acylneuraminyl hydrolase (ANH)
   N-acetylneuraminate + GT1b ⇌ GQ1 + H2O  (cytosol)
   Genes: WP_000871488.1

4. Acylneuraminyl hydrolase (ANMNLH)
   N-acetylneuraminate + D-galactosyl-N-acylsphingosine + H+ ⇌ N-Acetylneuraminyl-Galactosylceramide + H2O  (cytosol)
   Genes: WP_000871488.1

5. beta-L-galactose-1-phosphate phosphohydrolase (BGALPPH)
   D-galactopyranose 1-phosphate + H2O ⇌ L-Galactose + phosphate  (cytosol)
   Genes: WP_001538879.1

6. Dolichyl-beta-D-mannosyl-phosphate dolichylphosphohydrolase (DCLMPDOH)
   Dolichyl phosphate D-mannose, human liver homolog + 10 H2O ⇌ dolichyl phosphate(2-) + 10 H+ + 10 D-Mannose  (cytosol)
   Genes: WP_001329855.1

7. D-Galactosyl-N-acetyl-D-galactosaminyl-(N-acetylneuraminyl)-D- galactosyl-D-glucosylceramide galactohydrolase (GAGDGGCGH)
   ganglioside GM1 + H2O ⇌ N-Acetyl-D-galactosaminyl-1,4-beta-N-acetylneuraminyl-2,3-alpha-D- galactosyl-1,4-beta-D-glucosylceramide + D-Galactose  (cytosol)
   Genes: WP_001556840.1 or A1SM_RS15450

8. UDP-alpha-D-galactose:D-galactosyl-(1->4)-beta-D-glucosyl-R 3-beta-galactosyltransferase (GALGGT)
   D-Galactosyl-1,4-beta-D-glucosyl-R + UDP-D-galactose(2-) ⇌ D-Galactosyl-1,3-beta-D-galactosyl-1,4-beta-D-glucosyl-R + H+ + UDP  (cytosol)
   Genes: A1SM_RS20985 or WP_000139678.1

Genes: A1SM_RS15130, WP_000871488.1, WP_001538879.1, WP_001329855.1, WP_001556840.1, A1SM_RS15450, A1SM_RS20985, WP_000139678.1